One subsystem of GEM-MIT1002_RAST_SEED_model (C-CoMP-STC/GEM-mit1002), a genome-scale metabolic model of Alteromonas macleodii: 8 reactions and 7 genes.
The model file names no subsystems; reactions are grouped by the subsystem or pathway that their identifiers have in BiGG, VMH, KEGG or MetaCyc, so a group may be only a fragment of its pathway.

1. 1D myo Inositol 1 phosphate phosphohydrolase, EC 3.1.3.25
   H2O + Inositol 1-phosphate -> Phosphate + L-Inositol  (cytosol_0)
   Genes: MIT1002_02807

2. ATP:5-dehydro-2-deoxy-D-gluconate 6-phosphotransferase, EC 2.7.1.92
   ATP + 5-Dehydro-2-deoxy-D-gluconate -> ADP + H+ + DKHP  (cytosol_0)
   Genes: MIT1002_03770

3. 1-phosphatidyl-1D-myo-inositol-3,4-bisphosphate 4-phosphohydrolase, EC 3.1.3.66
   H2O + 1-Phosphatidyl-1D-myo-inositol 3,4-bisphosphate -> Phosphate + H+ + 1-Phosphatidyl-1D-myo-inositol 3-phosphate  (cytosol_0)
   Genes: MIT1002_03993 or MIT1002_01272

4. D-myo-Inositol-3,4-bisphosphate 4-phosphohydrolase, EC 3.1.3.66
   H2O + Inositol 3,4-bisphosphate -> Phosphate + 2 H+ + Inositol 3-phosphate  (cytosol_0)
   Genes: MIT1002_03993 or MIT1002_01272

5. myo inositol hexakisphosphate 4 phosphohydrolase, EC 3.1.3.26, 3.1.3.62
   H2O + Phytate -> Phosphate + H+ + Inositol 1,2,3,5,6-pentakisphosphate  (cytosol_0)
   Genes: MIT1002_02708

6. 1D myo Inositol 4 phosphate phosphohydrolase, EC 3.1.3.25
   H2O + Inositol 4-phosphate -> Phosphate + L-Inositol  (cytosol_0)
   Genes: MIT1002_02807

7. ATP:1D-myo-inositol-1,4,5-trisphosphate 3-phosphotransferase, EC 2.7.1.127
   ATP + Ins(1,4,5)P3 -> ADP + Inositol 1,3,4,5-tetrakisphosphate  (cytosol_0)
   Genes: MIT1002_01928

8. 2,4,6/3,5-Pentahydroxycyclohexanone hydro-lyase, EC 4.2.1.44
   2-Inosose -> H2O + DKDI  (cytosol_0)
   Genes: MIT1002_00365

Genes: MIT1002_02807, MIT1002_03770, MIT1002_03993, MIT1002_01272, MIT1002_02708, MIT1002_01928, MIT1002_00365

Subsystem: Inositol phosphate metabolism